One subsystem of Gut microbiome atlas model msp_1331, a genome-scale metabolic model of Hafnia paralvei (metagenomic species pangenome msp_1331): 4 reactions.
The model file names no subsystems; reactions are grouped by the subsystem or pathway that their identifiers have in BiGG, VMH, KEGG or MetaCyc, so a group may be only a fragment of its pathway.

1. Acetyl-CoA:orthophosphate acetyltransferase, EC 2.3.1.8
   Phosphate + Acetyl-CoA + H+ <=> CoA + Acetylphosphate  (cytosol)

2. ATP:acetate phosphotransferase, EC 2.7.2.1, 2.7.2.15
   ADP + Acetylphosphate => ATP + Acetate + H+  (cytosol)

3. rxn01758
   H2O + NAD + 3-Sulfinoalanine => NADH + H+ + L-Cysteate  (cytosol)

4. (5-Glutamyl)-peptide:amino-acid 5-glutamyltransferase, EC 2.3.2.2
   H+ + Taurine + (5-L-Glutamyl)-peptide <=> 5-Glutamyl-taurine + Peptide  (cytosol)

Subsystem: Taurine and hypotaurine metabolism